Pathway: Metabolic pathways - Helicobacter pylori OK310 (part 5 of 5)
KEGG pathway hpyl01100
Organism: Helicobacter pylori OK310 (Prokaryotes > Bacteria > Campylobacterota > Helicobacter)
Genes are placed on KEGG's reference pathway by orthology. The organism may not use every step.

[Other genes on the map]
  pbp-1a (HPOK310_0739): penicillin-binding protein 1A [K05366; EC 2.4.99.28, 3.4.16.4]
  pbp2 (HPOK310_1471): penicillin-binding protein 2 [K05515; EC 3.4.16.4]
  HPOK310_1120: hypothetical protein [K08738]

[Modules complete in this genome]
  Cysteine biosynthesis, serine => cysteine (M00021)
  Shikimate pathway, phosphoenolpyruvate + erythrose-4P => chorismate (M00022)
  Tryptophan biosynthesis, chorismate => tryptophan (M00023)
  Adenine ribonucleotide biosynthesis, IMP => ADP,ATP (M00049)
  Guanine ribonucleotide biosynthesis, IMP => GDP,GTP (M00050)
  Pyrimidine ribonucleotide biosynthesis, UMP => UDP/UTP,CDP/CTP (M00052)
  Cytochrome c oxidase, cbb3-type (M00156)
  Deoxyribonucleotide biosynthesis, ADP/GDP/CDP/UDP => dATP/dGTP/dCTP/dUTP (M00053)
  CMP-KDO biosynthesis, ribulose-5P => CMP-KDO (M00063)
  ADP-LDmanHep biosynthesis, sedoheptulose-7P => ADP-LDmanHep (M00064)
  NADH:quinone oxidoreductase, prokaryotes (M00144)
  Citrate cycle, first carbon oxidation, oxaloacetate => 2-oxoglutarate (M00010)
  PRPP biosynthesis, ribose-5P => PRPP (M00005)
  Pentose phosphate pathway, non-oxidative phase, fructose-6P => ribose-5P (M00007)
  Entner-Doudoroff pathway, glucose-6P => glyceraldehyde-3P + pyruvate (M00008)
  Threonine biosynthesis, aspartate => homoserine => threonine (M00018)
  Coenzyme A biosynthesis, pantothenate => CoA (M00120)
  Heme biosynthesis, plants and bacteria, glutamate => heme (M00121)
  Biotin biosynthesis, pimeloyl-ACP/CoA => biotin (M00123)
  Cytochrome bc1 complex respiratory unit (M00151)
  UDP-Glc biosynthesis, Glc => UDP-Glc (M00549)
  F-type ATPase, prokaryotes and chloroplasts (M00157)
  Phosphate acetyltransferase-acetate kinase pathway, acetyl-CoA => acetate (M00579)
  Fatty acid biosynthesis, initiation (M00082)
  Fatty acid biosynthesis, elongation (M00083)
  Pyruvate oxidation, pyruvate => acetyl-CoA (M00307)
  Phosphatidylethanolamine (PE) biosynthesis, PA => PS => PE (M00093)
  KDO2-lipid A biosynthesis, Raetz pathway, non-LpxL-LpxM type (M00866)
  KDO2-lipid A modification pathway (M00867)
  Menaquinone biosynthesis, modified futalosine pathway (M00931)
  Pyrimidine deoxyribonucleotide biosynthesis, UDP => dTTP (M00938)
  Proline degradation, proline => glutamate (M00970)
  UDP-GlcNAc biosynthesis, prokaryotes, Fru-6P => UDP-GlcNAc (M00909)
  Thiamine salvage pathway, HMP/HET => TMP (M00899)
  UDP-MurNAc biosynthesis, Fru-6P => UDP-MurNAc (M00995)
  GDP-L-Fuc biosynthesis, GDP-Man => GDP-L-Fuc (M01016)
  PreQ1 biosynthesis, GTP => 7-Aminomethyl-7-deazaguanine (M00988)
  CMP-Pse5Ac7Ac biosynthesis, UDP-GlcNAc => CMP-Pse5Ac7Ac (M01007)

[Related pathways]
  Glycolysis / Gluconeogenesis; Citrate cycle (TCA cycle); Pentose phosphate pathway; Pentose and glucuronate interconversions; Fructose and mannose metabolism; Galactose metabolism; Fatty acid biosynthesis; Fatty acid degradation; Mycolic acid biosynthesis; Secondary bile acid biosynthesis; Ubiquinone and other terpenoid-quinone biosynthesis; Oxidative phosphorylation; Arginine biosynthesis; Purine metabolism; Pyrimidine metabolism; Alanine, aspartate and glutamate metabolism; Glycine, serine and threonine metabolism; Monobactam biosynthesis; Cysteine and methionine metabolism; Valine, leucine and isoleucine degradation; Valine, leucine and isoleucine biosynthesis; Lysine biosynthesis; Arginine and proline metabolism; Phenylalanine metabolism; Benzoate degradation; Tryptophan metabolism; Phenylalanine, tyrosine and tryptophan biosynthesis; Novobiocin biosynthesis; beta-Alanine metabolism; Taurine and hypotaurine metabolism; Selenocompound metabolism; Cyanoamino acid metabolism; D-Amino acid metabolism; Glutathione metabolism; Starch and sucrose metabolism; Amino sugar and nucleotide sugar metabolism; Streptomycin biosynthesis; Lipopolysaccharide biosynthesis; Biosynthesis of various nucleotide sugars; Exopolysaccharide biosynthesis; Peptidoglycan biosynthesis; Glycerolipid metabolism; Glycerophospholipid metabolism; Ether lipid metabolism; alpha-Linolenic acid metabolism; Pyruvate metabolism; Aminobenzoate degradation; Glyoxylate and dicarboxylate metabolism; Propanoate metabolism; Styrene degradation; Butanoate metabolism; One carbon pool by folate; Methane metabolism; Carbon fixation by Calvin cycle; Other carbon fixation pathways; Thiamine metabolism; Riboflavin metabolism; Vitamin B6 metabolism; Nicotinate and nicotinamide metabolism; Pantothenate and CoA biosynthesis; Biotin metabolism; Folate biosynthesis; Porphyrin metabolism; Terpenoid backbone biosynthesis; Nitrogen metabolism; Sulfur metabolism; Biosynthesis of various plant secondary metabolites
